One subsystem of Path2Models BMID000000142125, a genome-scale metabolic model of Blattabacterium sp. (Panesthia angustipennis spadica) str. BPAA: 9 reactions and 5 genes.
The model assigns no subsystems; reactions are grouped by the KEGG pathway of their KEGG reaction, so a group may be only a fragment of its pathway. Arrows are two-way because the pipeline did not curate directions.

1. ATP:FMN adenylyltransferase, EC 2.7.7.2
   H(+) + ATP + flavin mononucleotide <=> diphosphate(3-) + FAD  (intracellular)
   Genes: BPAA_561

2. GTP 7,8-8,9-dihydrolase (diphosphate-forming), EC 3.5.4.25
   3 H2O + GTP <=> 2 H(+) + diphosphate(3-) + formate + 2,5-diamino-4-hydroxy-6-(5-phosphonatoribosylamino)pyrimidine(3-)  (intracellular)
   Genes: BPAA_321

3. 2,5-Diamino-6-hydroxy-4-(5-phosphoribosylamino)-pyrimidine 2-aminohydrolase, EC 3.5.4.26
   H(+) + H2O + 2,5-diamino-4-hydroxy-6-(5-phosphonatoribosylamino)pyrimidine(3-) <=> NH4(+) + 5-amino-6-(5-phospho-D-ribosylamino)uracil  (intracellular)
   Genes: BPAA_491

4. 5-amino-6-(5-phosphoribitylamino)uracil:NADP+ 1'-oxidoreductase, EC 1.1.1.193
   H(+) + 5-amino-6-(5-phospho-D-ribosylamino)uracil + NADPH <=> 5-amino-6-(5-phospho-D-ribitylamino)uracil + NADP(+)  (intracellular)
   Genes: BPAA_491

5. D-ribulose 5-phosphate formate-lyase (L-3,4-dihydroxybutan-2-one 4-phosphate-forming), EC 4.1.99.12
   H(+) + 1-deoxy-L-glycero-tetrulose 4-phosphate + formate <=> D-ribulose 5-phosphate(2-)  (intracellular)
   Genes: BPAA_321

6. ATP:riboflavin 5'-phosphotransferase, EC 2.7.1.26
   H(+) + flavin mononucleotide + ADP <=> riboflavin + ATP  (intracellular)
   Genes: BPAA_561

7. 6,7-Dimethyl-8-(1-D-ribityl)lumazine:6,7-dimethyl-8-(1-D-ribityl)lumazine 2,3-butanediyltransferase, EC 2.5.1.9
   H(+) + riboflavin + 5-amino-6-(D-ribitylamino)uracil <=> H(+) + 2 6,7-dimethyl-8-(1-D-ribityl)lumazine  (intracellular)
   Genes: BPAA_557

8. 5-amino-6-(D-ribitylamino)uracil butanedionetransferase, EC 2.5.1.78, 2.5.1.9
   H(+) + 6,7-dimethyl-8-(1-D-ribityl)lumazine + 2 H2O + phosphate <=> H(+) + 1-deoxy-L-glycero-tetrulose 4-phosphate + 5-amino-6-(D-ribitylamino)uracil  (intracellular)
   Genes: BPAA_090

9. CTP:riboflavin 5'-phosphotransferase, EC 2.7.1.161
   H(+) + CDP + flavin mononucleotide <=> riboflavin + CTP(3-)  (intracellular)
   Genes: BPAA_561

Subsystem: Riboflavin metabolism